Reactions with no subsystem in Carnobacterium maltaromaticum (part 3 of 3)
Subsystem of Carnobacterium_maltaromaticum_S42_bc37__testmultiplegenomes.RAST.fbamodel (TheMEMOLab/SalmonMicrobialGenomeAtlas_SMGA), a genome-scale metabolic model of Carnobacterium maltaromaticum. It holds 266 reactions and 309 genes.

- D-mannose-6-phosphate <=> D-fructose-6-phosphate in the cytosol_0. D mannose 6 phosphate aldose ketose isomerase (EC 5.3.1.8), encoded by Carnobacterium_maltaromaticum_S42_bc37__testmultiplegenomes.RAST.CDS.934.
- H2O + N-Acetyl-D-glucosamine(anhydrous)N-Acetylmuramyl-tripeptide <=> L-alanine-D-glutamate-meso-2,6-diaminoheptanedioate + N-Acetyl-D-glucosamine(anhydrous)N-Acetylmuramic acid in the cytosol_0. N-Acetyl-D-glucosamine(anhydrous)N-Acetylmuramyl-tripeptide amidase, encoded by Carnobacterium_maltaromaticum_S42_bc37__testmultiplegenomes.RAST.CDS.3123 or Carnobacterium_maltaromaticum_S42_bc37__testmultiplegenomes.RAST.CDS.3503 or Carnobacterium_maltaromaticum_S42_bc37__testmultiplegenomes.RAST.CDS.1013 or Carnobacterium_maltaromaticum_S42_bc37__testmultiplegenomes.RAST.CDS.3671 or Carnobacterium_maltaromaticum_S42_bc37__testmultiplegenomes.RAST.CDS.2106 or Carnobacterium_maltaromaticum_S42_bc37__testmultiplegenomes.RAST.CDS.808.
- H2O + 1,6-anhydrous-N-Acetylmuramyl-tripeptide <=> L-alanine-D-glutamate-meso-2,6-diaminoheptanedioate + 1,6-anhydrous-N-Acetylmuramate in the cytosol_0. anhydrous-N-Acetylmuramyl-tripeptide amidase, encoded by Carnobacterium_maltaromaticum_S42_bc37__testmultiplegenomes.RAST.CDS.2106 or Carnobacterium_maltaromaticum_S42_bc37__testmultiplegenomes.RAST.CDS.3671 or Carnobacterium_maltaromaticum_S42_bc37__testmultiplegenomes.RAST.CDS.808 or Carnobacterium_maltaromaticum_S42_bc37__testmultiplegenomes.RAST.CDS.3503 or Carnobacterium_maltaromaticum_S42_bc37__testmultiplegenomes.RAST.CDS.3123 or Carnobacterium_maltaromaticum_S42_bc37__testmultiplegenomes.RAST.CDS.1013.
- H2O + ATP + 1,6-anhydrous-N-Acetylmuramate => ADP + MurNAc 6-phosphate in the cytosol_0. 1,6-anhydrous-N-Acetylmuramate kinase, encoded by Carnobacterium_maltaromaticum_S42_bc37__testmultiplegenomes.RAST.CDS.797.
- H2O + 1,6-anhydrous-N-Acetylmuramyl-tetrapeptide <=> L-alanine-D-glutamate-meso-2,6-diaminoheptanedioate-D-alanine + 1,6-anhydrous-N-Acetylmuramate in the cytosol_0. anhydrous-N-Acetylmuramyl-tetrapeptide amidase, encoded by Carnobacterium_maltaromaticum_S42_bc37__testmultiplegenomes.RAST.CDS.2106 or Carnobacterium_maltaromaticum_S42_bc37__testmultiplegenomes.RAST.CDS.3671 or Carnobacterium_maltaromaticum_S42_bc37__testmultiplegenomes.RAST.CDS.808 or Carnobacterium_maltaromaticum_S42_bc37__testmultiplegenomes.RAST.CDS.3503 or Carnobacterium_maltaromaticum_S42_bc37__testmultiplegenomes.RAST.CDS.3123 or Carnobacterium_maltaromaticum_S42_bc37__testmultiplegenomes.RAST.CDS.1013.
- ATP + 1,2-Diisohexadecanoyl-sn-glycerol => ADP + 1,2-diisohexadecanoyl-sn-glycerol 3-phosphate in the cytosol_0. isohexadecanoyl-Diacylglycerol kinase (EC 2.7.1.107), encoded by Carnobacterium_maltaromaticum_S42_bc37__testmultiplegenomes.RAST.CDS.2070.
- CTP + 1,2-diisohexadecanoyl-sn-glycerol 3-phosphate => PPi + H+ + CDP-1,2-diisohexadecanoylglycerol in the cytosol_0. isohexadecanoyl-phosphatidate cytidylyltransferase (EC 2.7.7.41), encoded by Carnobacterium_maltaromaticum_S42_bc37__testmultiplegenomes.RAST.CDS.2242.
- H2O + 2-Acyl-sn-glycero-3-phosphoglycerol tetradec-7-enoyl => H+ + Glycerophosphoglycerol + tetradecenoate in the cytosol_0. Lysophospholipase L2 (2-acylglycerophosphoglycerol, n-C14:1) (EC 3.1.1.5), encoded by Carnobacterium_maltaromaticum_S42_bc37__testmultiplegenomes.RAST.CDS.99.
- ATP + 1,2-Diacyl-sn-glycerol dioctadecanoyl => ADP + 1,2-dioctadecanoyl-sn-glycerol 3-phosphate in the cytosol_0. diacylglycerol kinase (n-C18:0) (EC 2.7.1.107), encoded by Carnobacterium_maltaromaticum_S42_bc37__testmultiplegenomes.RAST.CDS.2070.
- CTP + 1,2-dioctadecanoyl-sn-glycerol 3-phosphate => PPi + H+ + CDP-1,2-dioctadecanoylglycerol in the cytosol_0. CDP-diacylglycerol synthetase (n-C18:0) (EC 2.7.7.41), encoded by Carnobacterium_maltaromaticum_S42_bc37__testmultiplegenomes.RAST.CDS.2242.
- NADH + H2O2 + H+ => 2 H2O + NAD in the cytosol_0. NADH:hydrogen-peroxide oxidoreductase (EC 1.11.1.1), encoded by Carnobacterium_maltaromaticum_S42_bc37__testmultiplegenomes.RAST.CDS.70 or Carnobacterium_maltaromaticum_S42_bc37__testmultiplegenomes.RAST.CDS.3533.
- H2O + 1,3-Bisphospho-D-glycerate => Phosphate + H+ + 3-Phosphoglycerate in the cytosol_0. 3-Phospho-D-glyceroyl phosphate phosphohydrolase (EC 3.6.1.7), encoded by Carnobacterium_maltaromaticum_S42_bc37__testmultiplegenomes.RAST.CDS.2475.
- ATP + D-Fructose => ADP + H+ + D-fructose-6-phosphate in the cytosol_0. ATP:D-fructose 6-phosphotransferase (EC 2.7.1.1, 2.7.1.4), encoded by Carnobacterium_maltaromaticum_S42_bc37__testmultiplegenomes.RAST.CDS.4147 or Carnobacterium_maltaromaticum_S42_bc37__testmultiplegenomes.RAST.CDS.1234.
- H2O + Arbutin-6P <=> D-glucose-6-phosphate + Quinol in the cytosol_0. Arbutin 6-phosphate glucohydrolase (EC 3.2.1.86), encoded by Carnobacterium_maltaromaticum_S42_bc37__testmultiplegenomes.RAST.CDS.283 or Carnobacterium_maltaromaticum_S42_bc37__testmultiplegenomes.RAST.CDS.3312 or Carnobacterium_maltaromaticum_S42_bc37__testmultiplegenomes.RAST.CDS.758 or Carnobacterium_maltaromaticum_S42_bc37__testmultiplegenomes.RAST.CDS.228 or Carnobacterium_maltaromaticum_S42_bc37__testmultiplegenomes.RAST.CDS.1179 or Carnobacterium_maltaromaticum_S42_bc37__testmultiplegenomes.RAST.CDS.3311 or Carnobacterium_maltaromaticum_S42_bc37__testmultiplegenomes.RAST.CDS.1055 or Carnobacterium_maltaromaticum_S42_bc37__testmultiplegenomes.RAST.CDS.229 or Carnobacterium_maltaromaticum_S42_bc37__testmultiplegenomes.RAST.CDS.3776 or Carnobacterium_maltaromaticum_S42_bc37__testmultiplegenomes.RAST.CDS.679 or Carnobacterium_maltaromaticum_S42_bc37__testmultiplegenomes.RAST.CDS.3440 or Carnobacterium_maltaromaticum_S42_bc37__testmultiplegenomes.RAST.CDS.3439 or Carnobacterium_maltaromaticum_S42_bc37__testmultiplegenomes.RAST.CDS.1115 or Carnobacterium_maltaromaticum_S42_bc37__testmultiplegenomes.RAST.CDS.2610 or Carnobacterium_maltaromaticum_S42_bc37__testmultiplegenomes.RAST.CDS.2611 or Carnobacterium_maltaromaticum_S42_bc37__testmultiplegenomes.RAST.CDS.3418 or Carnobacterium_maltaromaticum_S42_bc37__testmultiplegenomes.RAST.CDS.4062 or Carnobacterium_maltaromaticum_S42_bc37__testmultiplegenomes.RAST.CDS.147 or Carnobacterium_maltaromaticum_S42_bc37__testmultiplegenomes.RAST.CDS.284 or Carnobacterium_maltaromaticum_S42_bc37__testmultiplegenomes.RAST.CDS.3570 or Carnobacterium_maltaromaticum_S42_bc37__testmultiplegenomes.RAST.CDS.759 or Carnobacterium_maltaromaticum_S42_bc37__testmultiplegenomes.RAST.CDS.3569 or Carnobacterium_maltaromaticum_S42_bc37__testmultiplegenomes.RAST.CDS.1114 or Carnobacterium_maltaromaticum_S42_bc37__testmultiplegenomes.RAST.CDS.161 or Carnobacterium_maltaromaticum_S42_bc37__testmultiplegenomes.RAST.CDS.876 or Carnobacterium_maltaromaticum_S42_bc37__testmultiplegenomes.RAST.CDS.3775 or Carnobacterium_maltaromaticum_S42_bc37__testmultiplegenomes.RAST.CDS.2779.
- H2O + Salicin-6P => D-glucose-6-phosphate + Saligenin in the cytosol_0. 6 phospho beta glucosidase, encoded by Carnobacterium_maltaromaticum_S42_bc37__testmultiplegenomes.RAST.CDS.3418 or Carnobacterium_maltaromaticum_S42_bc37__testmultiplegenomes.RAST.CDS.2611 or Carnobacterium_maltaromaticum_S42_bc37__testmultiplegenomes.RAST.CDS.147 or Carnobacterium_maltaromaticum_S42_bc37__testmultiplegenomes.RAST.CDS.4062 or Carnobacterium_maltaromaticum_S42_bc37__testmultiplegenomes.RAST.CDS.284 or Carnobacterium_maltaromaticum_S42_bc37__testmultiplegenomes.RAST.CDS.3570 or Carnobacterium_maltaromaticum_S42_bc37__testmultiplegenomes.RAST.CDS.759 or Carnobacterium_maltaromaticum_S42_bc37__testmultiplegenomes.RAST.CDS.3569 or Carnobacterium_maltaromaticum_S42_bc37__testmultiplegenomes.RAST.CDS.161 or Carnobacterium_maltaromaticum_S42_bc37__testmultiplegenomes.RAST.CDS.876 or Carnobacterium_maltaromaticum_S42_bc37__testmultiplegenomes.RAST.CDS.1114 or Carnobacterium_maltaromaticum_S42_bc37__testmultiplegenomes.RAST.CDS.3775 or Carnobacterium_maltaromaticum_S42_bc37__testmultiplegenomes.RAST.CDS.2779 or Carnobacterium_maltaromaticum_S42_bc37__testmultiplegenomes.RAST.CDS.3312 or Carnobacterium_maltaromaticum_S42_bc37__testmultiplegenomes.RAST.CDS.283 or Carnobacterium_maltaromaticum_S42_bc37__testmultiplegenomes.RAST.CDS.758 or Carnobacterium_maltaromaticum_S42_bc37__testmultiplegenomes.RAST.CDS.228 or Carnobacterium_maltaromaticum_S42_bc37__testmultiplegenomes.RAST.CDS.1179 or Carnobacterium_maltaromaticum_S42_bc37__testmultiplegenomes.RAST.CDS.3311 or Carnobacterium_maltaromaticum_S42_bc37__testmultiplegenomes.RAST.CDS.1055 or Carnobacterium_maltaromaticum_S42_bc37__testmultiplegenomes.RAST.CDS.229 or Carnobacterium_maltaromaticum_S42_bc37__testmultiplegenomes.RAST.CDS.3776 or Carnobacterium_maltaromaticum_S42_bc37__testmultiplegenomes.RAST.CDS.679 or Carnobacterium_maltaromaticum_S42_bc37__testmultiplegenomes.RAST.CDS.3440 or Carnobacterium_maltaromaticum_S42_bc37__testmultiplegenomes.RAST.CDS.3439 or Carnobacterium_maltaromaticum_S42_bc37__testmultiplegenomes.RAST.CDS.1115 or Carnobacterium_maltaromaticum_S42_bc37__testmultiplegenomes.RAST.CDS.2610.
- ATP + 1,2-Diisoheptadecanoyl-sn-glycerol <=> ADP + 1,2-diisoheptadecanoyl-sn-glycerol 3-phosphate in the cytosol_0. isoheptadecanoyl-Diacylglycerol kinase (EC 2.7.1.107), encoded by Carnobacterium_maltaromaticum_S42_bc37__testmultiplegenomes.RAST.CDS.2070.
- CTP + 1,2-diisoheptadecanoyl-sn-glycerol 3-phosphate => PPi + H+ + CDP-1,2-diisoheptadecanoylglycerol in the cytosol_0. isoheptadecanoyl-phosphatidate cytidylyltransferase (EC 2.7.7.41), encoded by Carnobacterium_maltaromaticum_S42_bc37__testmultiplegenomes.RAST.CDS.2242.
- R-3-Hydroxyoctadecanoyl-acyl-carrierprotein- <=> H2O + trans-octadec-2-enoyl-[acyl-carrier protein] in the cytosol_0. 3-hydroxyacyl-[acyl-carrier-protein] dehydratase (n-C18:0) (EC 4.2.1.61), encoded by Carnobacterium_maltaromaticum_S42_bc37__testmultiplegenomes.RAST.CDS.2352.
- NADH + H+ + trans-octadec-2-enoyl-[acyl-carrier protein] <=> NAD + Octadecanoyl-ACP in the cytosol_0. enoyl-[acyl-carrier-protein] reductase (NADH) (n-C18:0) (EC 1.3.1.9), encoded by (Carnobacterium_maltaromaticum_S42_bc37__testmultiplegenomes.RAST.CDS.2359 or Carnobacterium_maltaromaticum_S42_bc37__testmultiplegenomes.RAST.CDS.1035 or Carnobacterium_maltaromaticum_S42_bc37__testmultiplegenomes.RAST.CDS.1036) or Carnobacterium_maltaromaticum_S42_bc37__testmultiplegenomes.RAST.CDS.2771.
- 45 UDPglucuronate + 45 UDP-N-acetyl-D-galactosamine <=> 45 UDP + 45 UMP + teichuronic acid (GlcA + GalNac, 45 repeating unit) in the cytosol_0. teichuronic acid (n=45), unlinked, GalNAc-GlcA repeated, encoded by Carnobacterium_maltaromaticum_S42_bc37__testmultiplegenomes.RAST.CDS.3488 and Carnobacterium_maltaromaticum_S42_bc37__testmultiplegenomes.RAST.CDS.3486.
- 10-methyl-3-hydroxy-dodecanoyl-ACP <=> H2O + 10-methyl-trans-dodec-2-enoyl-ACP in the cytosol_0. 10-methyl-3-hydroxy-dodecanoyl-ACP hydro-lyase (EC 4.2.1.0), encoded by Carnobacterium_maltaromaticum_S42_bc37__testmultiplegenomes.RAST.CDS.2352.
- NADH + H+ + 10-methyl-trans-dodec-2-enoyl-ACP => NAD + 10-methyl-dodecanoyl-ACP in the cytosol_0. 10-methyl-trans-dodec-2-enoyl-ACP:NAD+ oxidoreductase (A-specific) (EC 1.3.1.0), encoded by Carnobacterium_maltaromaticum_S42_bc37__testmultiplegenomes.RAST.CDS.2771.
- hexadecanoyl-acp + Malonyl-acyl-carrierprotein- => CO2 + ACP + 3-Oxooctodecanoyl-ACP in the cytosol_0. 3-Oxooctodecanoyl-ACP:malonyl-[acyl-carrier-protein] C-acyltransferase (decarboxylating) (EC 2.3.1.0), encoded by Carnobacterium_maltaromaticum_S42_bc37__testmultiplegenomes.RAST.CDS.2354.
- NADPH + H+ + 3-Oxooctodecanoyl-ACP <=> NADP + 3-Hydroxyoctodecanoyl-ACP in the cytosol_0. 3-Hydroxyoctodecanoyl-ACP:NADP+ oxidoreductase (EC 1.1.1.0), encoded by Carnobacterium_maltaromaticum_S42_bc37__testmultiplegenomes.RAST.CDS.2356 or Carnobacterium_maltaromaticum_S42_bc37__testmultiplegenomes.RAST.CDS.2355.
- 3-Hydroxyoctodecanoyl-ACP <=> H2O + trans-Octodec-2-enoyl-ACP in the cytosol_0. trans-Octodec-2-enoyl-ACP hydro-lyase (EC 4.2.1.0), encoded by Carnobacterium_maltaromaticum_S42_bc37__testmultiplegenomes.RAST.CDS.2352.
- H2O + 5-Hydroxyisourate => CO2 + H+ + (R)-Allantoin in the cytosol_0. rxn04132, encoded by unknown gene.
- ATP + 1,2-Dianteisopentadecanoyl-sn-glycerol <=> ADP + 1,2-dianteisopentadecanoyl-sn-glycerol 3-phosphate in the cytosol_0. anteisopentadecanoyl-Diacylglycerol kinase (EC 2.7.1.107), encoded by Carnobacterium_maltaromaticum_S42_bc37__testmultiplegenomes.RAST.CDS.2070.
- CTP + 1,2-dianteisopentadecanoyl-sn-glycerol 3-phosphate => PPi + H+ + CDP-1,2-dianteisopentadecanoylglycerol in the cytosol_0. anteisopentadecanoyl-phosphatidate cytidylyltransferase (EC 2.7.7.41), encoded by Carnobacterium_maltaromaticum_S42_bc37__testmultiplegenomes.RAST.CDS.2242.
- H2O + dIMP => Phosphate + Deoxyinosine in the cytosol_0. 5'-nucleotidase (dIMP) (EC 3.1.3.5), encoded by Carnobacterium_maltaromaticum_S42_bc37__testmultiplegenomes.RAST.CDS.3060 or Carnobacterium_maltaromaticum_S42_bc37__testmultiplegenomes.RAST.CDS.3059.
- 24 CDPglycerol + Diglucosyl-1,2 dianteisopentadecanoylglycerol <=> 24 CMP + 24 H+ + Anteisopentadecanoyllipoteichoic acid (n=24), linked, unsubstituted in the cytosol_0. anteisopentadecanoyl-lipoteichoic acid synthesis (n=24), linked, unsubstituted (EC 2.7.8.12), encoded by Carnobacterium_maltaromaticum_S42_bc37__testmultiplegenomes.RAST.CDS.921.
- 24 UDP-N-acetylglucosamine + Anteisopentadecanoyllipoteichoic acid (n=24), linked, unsubstituted <=> 24 UDP + Anteisopentadecanoyllipoteichoic acid (n=24), linked, N-acetyl-D-glucosamine in the cytosol_0. anteisopentadecanoyl-lipoteichoic acid synthesis (n=24), linked, N-acetylglucosamine substituted (EC 2.7.8.-), encoded by Carnobacterium_maltaromaticum_S42_bc37__testmultiplegenomes.RAST.CDS.3093 or Carnobacterium_maltaromaticum_S42_bc37__testmultiplegenomes.RAST.CDS.3094.
- 24 CDPglycerol + Diglucosyl-1,2 dianteisoheptadecanoylglycerol <=> 24 CMP + 24 H+ + Anteisoheptadecanoyllipoteichoic acid (n=24), linked, unsubstituted in the cytosol_0. anteisoheptadecanoyl-lipoteichoic acid synthesis (n=24), linked, unsubstituted (EC 2.7.8.12), encoded by Carnobacterium_maltaromaticum_S42_bc37__testmultiplegenomes.RAST.CDS.921.
- H2O + 2-Acyl-sn-glycero-3-phosphoethanolamine tetradec-7-enoyl => H+ + Glycerophosphoethanolamine + tetradecenoate in the cytosol_0. Lysophospholipase L2 (2-acylglycerophosphoethanolamine, n-C14:1) (EC 3.1.1.5), encoded by Carnobacterium_maltaromaticum_S42_bc37__testmultiplegenomes.RAST.CDS.99.
- ATP + DKH => ADP + H+ + DKHP in the cytosol_0. ATP:5-dehydro-2-deoxy-D-gluconate 6-phosphotransferase, encoded by Carnobacterium_maltaromaticum_S42_bc37__testmultiplegenomes.RAST.CDS.2641 or Carnobacterium_maltaromaticum_S42_bc37__testmultiplegenomes.RAST.CDS.2642.
- ATP + CoA + fa1 => PPi + AMP + fa1coa in the cytosol_0. FACOAL140(ISO) (EC 6.2.1.3), encoded by Carnobacterium_maltaromaticum_S42_bc37__testmultiplegenomes.RAST.CDS.202.
- NADH + H+ + 9-methyl-trans-dec-2-enoyl-ACP => NAD + 9-methyl-decanoyl-ACP in the cytosol_0. 9-methyl-trans-dec-2-enoyl-ACP:NAD+ oxidoreductase (A-specific) (EC 1.3.1.0), encoded by Carnobacterium_maltaromaticum_S42_bc37__testmultiplegenomes.RAST.CDS.2771.
- Isopentenyldiphosphate + pendp => PPi + H+ + all-trans-Hexaprenyl diphosphate in the cytosol_0. PPTT (EC 2.5.1.-, 2.5.1.33), encoded by Carnobacterium_maltaromaticum_S42_bc37__testmultiplegenomes.RAST.CDS.4018 or Carnobacterium_maltaromaticum_S42_bc37__testmultiplegenomes.RAST.CDS.4019.
- Isopentenyldiphosphate + all-trans-Hexaprenyl diphosphate => PPi + H+ + all-trans-Heptaprenyl diphosphate in the cytosol_0. trans-hexaprenyltranstransferase (EC 2.5.1.-, 2.5.1.30), encoded by Carnobacterium_maltaromaticum_S42_bc37__testmultiplegenomes.RAST.CDS.4019 and Carnobacterium_maltaromaticum_S42_bc37__testmultiplegenomes.RAST.CDS.4018.
- Isopentenyldiphosphate + all-trans-Heptaprenyl diphosphate => PPi + H+ + Farnesylfarnesylgeraniol in the cytosol_0. rxn12008 (EC 2.5.1.-), encoded by unknown gene.
- NADH + H+ + 4-methyl-trans-pent-2-enoyl-ACP => NAD + 4-methyl-pentanoyl-ACP in the cytosol_0. 4-methyl-trans-pent-2-enoyl-ACP:NAD+ oxidoreductase (A-specific) (EC 1.3.1.0), encoded by Carnobacterium_maltaromaticum_S42_bc37__testmultiplegenomes.RAST.CDS.2771.
- NADH + H+ + 12-methyl-trans-tridec-2-enoyl-ACP => NAD + 12-methyl-tridecanoyl-ACP in the cytosol_0. 12-methyl-trans-tridec-2-enoyl-ACP:NAD+ oxidoreductase (A-specific) (EC 1.3.1.0), encoded by Carnobacterium_maltaromaticum_S42_bc37__testmultiplegenomes.RAST.CDS.2771.
- ATP + CoA + fa11 => PPi + AMP + fa11coa in the cytosol_0. FACOAL170(ISO) (EC 6.2.1.3), encoded by Carnobacterium_maltaromaticum_S42_bc37__testmultiplegenomes.RAST.CDS.202.
- 24 CDPglycerol + Diglucosyl-1,2 diisopentadecanoylglycerol <=> 24 CMP + 24 H+ + Isopentadecanoyllipoteichoic acid (n=24), linked, unsubstituted in the cytosol_0. isopentadecanoyl-lipoteichoic acid synthesis (n=24), linked, unsubstituted (EC 2.7.8.12), encoded by Carnobacterium_maltaromaticum_S42_bc37__testmultiplegenomes.RAST.CDS.921.
- 24 UDP-N-acetylglucosamine + Isopentadecanoyllipoteichoic acid (n=24), linked, unsubstituted <=> 24 UDP + Isopentadecanoyllipoteichoic acid (n=24), linked, N-acetyl-D-glucosamine in the cytosol_0. isopentadecanoyl-lipoteichoic acid synthesis (n=24), linked, N-acetylglucosamine substituted (EC 2.7.8.-), encoded by Carnobacterium_maltaromaticum_S42_bc37__testmultiplegenomes.RAST.CDS.3093 or Carnobacterium_maltaromaticum_S42_bc37__testmultiplegenomes.RAST.CDS.3094.
- 4-methyl-3-hydroxy-hexanoyl-ACP <=> H2O + 4-methyl-trans-hex-2-enoyl-ACP in the cytosol_0. 4-methyl-3-hydroxy-hexanoyl-ACP hydro-lyase (EC 4.2.1.0), encoded by Carnobacterium_maltaromaticum_S42_bc37__testmultiplegenomes.RAST.CDS.2352.
- NADH + H+ + 4-methyl-trans-hex-2-enoyl-ACP => NAD + 4-methyl-hexanoyl-ACP in the cytosol_0. 4-methyl-trans-hex-2-enoyl-ACP:NAD+ oxidoreductase (A-specific) (EC 1.3.1.0), encoded by Carnobacterium_maltaromaticum_S42_bc37__testmultiplegenomes.RAST.CDS.2771.
- ATP + CoA + fa3 => PPi + AMP + fa3coa in the cytosol_0. FACOAL150(ISO) (EC 6.2.1.3), encoded by Carnobacterium_maltaromaticum_S42_bc37__testmultiplegenomes.RAST.CDS.202.
- H2O + 2-tetradec-7-enoyl-sn-glycerol 3-phosphate => 2 H+ + Glycerol-3-phosphate + tetradecenoate in the cytosol_0. Lysophospholipase L2 (2-acylglycerophosphotidate, n-C14:1) (EC 3.1.1.5), encoded by Carnobacterium_maltaromaticum_S42_bc37__testmultiplegenomes.RAST.CDS.99.
- H2O + three disacharide linked murein units (tetrapeptide crosslinked tetrapeptide (A2pm->D-ala) & tetrapeptide corsslinked tetrapeptide (A2pm->D-ala)) (middle of chain) <=> three disacharide linked murein units (tetrapeptide crosslinked tetrapeptide (A2pm->D-ala), one uncrosslinked tetrapaptide) (middle of chain) in the cytosol_0. murein D,D-endopeptidase (murein4px4px4p) (periplasm), encoded by Carnobacterium_maltaromaticum_S42_bc37__testmultiplegenomes.RAST.CDS.1011 or Carnobacterium_maltaromaticum_S42_bc37__testmultiplegenomes.RAST.CDS.935 or Carnobacterium_maltaromaticum_S42_bc37__testmultiplegenomes.RAST.CDS.937 or Carnobacterium_maltaromaticum_S42_bc37__testmultiplegenomes.RAST.CDS.936 or Carnobacterium_maltaromaticum_S42_bc37__testmultiplegenomes.RAST.CDS.26 or Carnobacterium_maltaromaticum_S42_bc37__testmultiplegenomes.RAST.CDS.258.
- ATP + 1,2-Diacyl-sn-glycerol didodecanoyl => ADP + 1,2-didodecanoyl-sn-glycerol 3-phosphate in the cytosol_0. diacylglycerol kinase (n-C12:0) (EC 2.7.1.107), encoded by Carnobacterium_maltaromaticum_S42_bc37__testmultiplegenomes.RAST.CDS.2070.
- CTP + 1,2-didodecanoyl-sn-glycerol 3-phosphate => PPi + H+ + CDP-1,2-didodecanoylglycerol in the cytosol_0. CDP-diacylglycerol synthetase (n-C12:0) (EC 2.7.7.41), encoded by Carnobacterium_maltaromaticum_S42_bc37__testmultiplegenomes.RAST.CDS.2242.
- H2O + cellobiose 6-phoshate => D-Glucose + D-glucose-6-phosphate in the cytosol_0. 6 phospho beta D glucosyl 1 4 D glucose 6 phosphoglucohydrolase (EC 3.2.1.86), encoded by Carnobacterium_maltaromaticum_S42_bc37__testmultiplegenomes.RAST.CDS.2779 or Carnobacterium_maltaromaticum_S42_bc37__testmultiplegenomes.RAST.CDS.3775 or Carnobacterium_maltaromaticum_S42_bc37__testmultiplegenomes.RAST.CDS.3570 or Carnobacterium_maltaromaticum_S42_bc37__testmultiplegenomes.RAST.CDS.284 or Carnobacterium_maltaromaticum_S42_bc37__testmultiplegenomes.RAST.CDS.147 or Carnobacterium_maltaromaticum_S42_bc37__testmultiplegenomes.RAST.CDS.4062 or Carnobacterium_maltaromaticum_S42_bc37__testmultiplegenomes.RAST.CDS.2611 or Carnobacterium_maltaromaticum_S42_bc37__testmultiplegenomes.RAST.CDS.3418 or Carnobacterium_maltaromaticum_S42_bc37__testmultiplegenomes.RAST.CDS.161 or Carnobacterium_maltaromaticum_S42_bc37__testmultiplegenomes.RAST.CDS.3569 or Carnobacterium_maltaromaticum_S42_bc37__testmultiplegenomes.RAST.CDS.1114 or Carnobacterium_maltaromaticum_S42_bc37__testmultiplegenomes.RAST.CDS.876 or Carnobacterium_maltaromaticum_S42_bc37__testmultiplegenomes.RAST.CDS.759 or Carnobacterium_maltaromaticum_S42_bc37__testmultiplegenomes.RAST.CDS.3776 or Carnobacterium_maltaromaticum_S42_bc37__testmultiplegenomes.RAST.CDS.229 or Carnobacterium_maltaromaticum_S42_bc37__testmultiplegenomes.RAST.CDS.3440 or Carnobacterium_maltaromaticum_S42_bc37__testmultiplegenomes.RAST.CDS.3439 or Carnobacterium_maltaromaticum_S42_bc37__testmultiplegenomes.RAST.CDS.2610 or Carnobacterium_maltaromaticum_S42_bc37__testmultiplegenomes.RAST.CDS.1115 or Carnobacterium_maltaromaticum_S42_bc37__testmultiplegenomes.RAST.CDS.679 or Carnobacterium_maltaromaticum_S42_bc37__testmultiplegenomes.RAST.CDS.1179 or Carnobacterium_maltaromaticum_S42_bc37__testmultiplegenomes.RAST.CDS.228 or Carnobacterium_maltaromaticum_S42_bc37__testmultiplegenomes.RAST.CDS.758 or Carnobacterium_maltaromaticum_S42_bc37__testmultiplegenomes.RAST.CDS.283 or Carnobacterium_maltaromaticum_S42_bc37__testmultiplegenomes.RAST.CDS.3312 or Carnobacterium_maltaromaticum_S42_bc37__testmultiplegenomes.RAST.CDS.1055 or Carnobacterium_maltaromaticum_S42_bc37__testmultiplegenomes.RAST.CDS.3311.
- NADH + H+ + 8-methyl-trans-non-2-enoyl-ACP => NAD + 8-methyl-nonanoyl-ACP in the cytosol_0. 8-methyl-trans-non-2-enoyl-ACP:NAD+ oxidoreductase (A-specific) (EC 1.3.1.0), encoded by Carnobacterium_maltaromaticum_S42_bc37__testmultiplegenomes.RAST.CDS.2771.
- 24 CDPglycerol + Diglucosyl-1,2 dimyristoylglycerol <=> 24 CMP + 24 H+ + Myristoyllipoteichoic acid (n=24), linked, unsubstituted in the cytosol_0. myristoyl-lipoteichoic acid synthesis (n=24), linked, unsubstituted (EC 2.7.8.12), encoded by Carnobacterium_maltaromaticum_S42_bc37__testmultiplegenomes.RAST.CDS.921.
- 24 UDP-glucose + Myristoyllipoteichoic acid (n=24), linked, unsubstituted <=> 24 UDP + Myristoyllipoteichoic acid (n=24), linked, glucose substituted in the cytosol_0. myristoyl-lipoteichoic acid synthesis (n=24), linked, glucose substituted (EC 2.4.1.52), encoded by Carnobacterium_maltaromaticum_S42_bc37__testmultiplegenomes.RAST.CDS.17 or Carnobacterium_maltaromaticum_S42_bc37__testmultiplegenomes.RAST.CDS.19 or Carnobacterium_maltaromaticum_S42_bc37__testmultiplegenomes.RAST.CDS.18.
- 24 UDP-N-acetylglucosamine + Myristoyllipoteichoic acid (n=24), linked, unsubstituted <=> 24 UDP + Myristoyllipoteichoic acid (n=24), linked, N-acetyl-D-glucosamine in the cytosol_0. myristoyl-lipoteichoic acid synthesis (n=24), linked, N-acetylglucosamine substituted (EC 2.7.8.-), encoded by Carnobacterium_maltaromaticum_S42_bc37__testmultiplegenomes.RAST.CDS.3094 or Carnobacterium_maltaromaticum_S42_bc37__testmultiplegenomes.RAST.CDS.3093.
- ATP + NH3 + Undecaprenyl-diphospho-N-acetylmuramoyl--N-acetylglucosamine-L-ala-D-glu-meso-2-6-diaminopimeloyl-D-ala-D-ala => ADP + Phosphate + H+ + Undecaprenyl-diphospho-N-acetylmuramoyl-(N-acetylglucosamine)-L-alanyl-D-glutaminyl-meso-2,6-diaminopimeloyl-D-alanyl-D-alanine in the cytosol_0. Undecaprenyl-diphospho-N-acetylmuramoyl-(N-acetylglucosamine)- (EC 6.3.1.2), encoded by Carnobacterium_maltaromaticum_S42_bc37__testmultiplegenomes.RAST.CDS.2374.
- 45 CDPglycerol + N-Acetyl-beta-D-mannosaminyl-1,4-N-acetyl-D- glucosaminyldiphosphoundecaprenol <=> 45 CMP + 45 H+ + Prenol-45n teichoic acid in the cytosol_0. CDP-glycerol:poly(glycerophosphate) glycerophosphotransferase (EC 2.7.8.12), encoded by Carnobacterium_maltaromaticum_S42_bc37__testmultiplegenomes.RAST.CDS.921.
- 45 UDP-glucose + Prenol-45n teichoic acid <=> 45 UDP + Prenol-45n teichoic acid-glucose substituted in the cytosol_0. Poly(glycerol-phosphate) alpha-glucosyltransferase (EC 2.4.1.52), encoded by Carnobacterium_maltaromaticum_S42_bc37__testmultiplegenomes.RAST.CDS.17 or Carnobacterium_maltaromaticum_S42_bc37__testmultiplegenomes.RAST.CDS.19 or Carnobacterium_maltaromaticum_S42_bc37__testmultiplegenomes.RAST.CDS.18.
- H2O + 5-Hydroxyisourate => CO2 + H+ + Allantoin in the cytosol_0. rxn04133, encoded by unknown gene.
- H2O + Allantoin <=> Allantoate in the cytosol_0. Allantoin amidohydrolase (EC 3.5.2.5), encoded by Carnobacterium_maltaromaticum_S42_bc37__testmultiplegenomes.RAST.CDS.233 or Carnobacterium_maltaromaticum_S42_bc37__testmultiplegenomes.RAST.CDS.231 or Carnobacterium_maltaromaticum_S42_bc37__testmultiplegenomes.RAST.CDS.232.
- (R)-3-hydroxy-cis-myristol-7-eoyl-[acyl-carrier protein] <=> H2O + trans-3-cis-7-myristoleoyl-[acyl-carrier protein] in the cytosol_0. 3-hydroxyacyl-[acyl-carrier-protein] dehydratase (n-C14:1) (EC 4.2.1.61), encoded by Carnobacterium_maltaromaticum_S42_bc37__testmultiplegenomes.RAST.CDS.2352.
- 24 CDPglycerol + Diglucosyl-1,2 dipalmitoylglycerol <=> 24 CMP + 24 H+ + Palmitoyllipoteichoic acid (n=24), linked, unsubstituted in the cytosol_0. palmitoyl-lipoteichoic acid synthesis (n=24), linked, unsubstituted (EC 2.7.8.12), encoded by Carnobacterium_maltaromaticum_S42_bc37__testmultiplegenomes.RAST.CDS.921.
- 24 UDP-glucose + Palmitoyllipoteichoic acid (n=24), linked, unsubstituted <=> 24 UDP + Palmitoyllipoteichoic acid (n=24), linked, glucose substituted in the cytosol_0. palmitoyl-lipoteichoic acid synthesis (n=24), linked, glucose substituted (EC 2.4.1.52), encoded by Carnobacterium_maltaromaticum_S42_bc37__testmultiplegenomes.RAST.CDS.18 or Carnobacterium_maltaromaticum_S42_bc37__testmultiplegenomes.RAST.CDS.19 or Carnobacterium_maltaromaticum_S42_bc37__testmultiplegenomes.RAST.CDS.17.
- 24 UDP-N-acetylglucosamine + Palmitoyllipoteichoic acid (n=24), linked, unsubstituted <=> 24 UDP + Palmitoyllipoteichoic acid (n=24), linked, N-acetyl-D-glucosamine in the cytosol_0. palmitoyl-lipoteichoic acid synthesis (n=24), linked, N-acetylglucosamine substituted (EC 2.7.8.-), encoded by Carnobacterium_maltaromaticum_S42_bc37__testmultiplegenomes.RAST.CDS.3094 or Carnobacterium_maltaromaticum_S42_bc37__testmultiplegenomes.RAST.CDS.3093.
- ATP + 1,2-Diisotetradecanoyl-sn-glycerol <=> ADP + 1,2-diisotetradecanoyl-sn-glycerol 3-phosphate in the cytosol_0. isotetradecanoyl-Diacylglycerol kinase (EC 2.7.1.107), encoded by Carnobacterium_maltaromaticum_S42_bc37__testmultiplegenomes.RAST.CDS.2070.
- CTP + 1,2-diisotetradecanoyl-sn-glycerol 3-phosphate => PPi + H+ + CDP-1,2-diisotetradecanoylglycerol in the cytosol_0. isotetradecanoyl-phosphatidate cytidylyltransferase (EC 2.7.7.41), encoded by Carnobacterium_maltaromaticum_S42_bc37__testmultiplegenomes.RAST.CDS.2242.
- H2O + TTP => PPi + 2 H+ + dTMP in the cytosol_0. Nucleoside triphosphate pyrophosphorylase (dttp) (EC 3.6.1.-), encoded by Carnobacterium_maltaromaticum_S42_bc37__testmultiplegenomes.RAST.CDS.582.
- ATP + 1,2-Diacyl-sn-glycerol ditetradecanoyl => ADP + 1,2-ditetradecanoyl-sn-glycerol 3-phosphate in the cytosol_0. diacylglycerol kinase (n-C14:0) (EC 2.7.1.107), encoded by Carnobacterium_maltaromaticum_S42_bc37__testmultiplegenomes.RAST.CDS.2070.
- CTP + 1,2-ditetradecanoyl-sn-glycerol 3-phosphate => PPi + H+ + CDP-1,2-ditetradecanoylglycerol in the cytosol_0. CDP-diacylglycerol synthetase (n-C14:0) (EC 2.7.7.41), encoded by Carnobacterium_maltaromaticum_S42_bc37__testmultiplegenomes.RAST.CDS.2242.
- 2-Oxobutyrate + 2-Hydroxyethyl-ThPP <=> TPP + 2-Aceto-2-hydroxybutanoate in the cytosol_0. (S)-2-Aceto-2-hydroxybutanoate pyruvate-lyase (carboxylating) (EC 2.2.1.6), encoded by (Carnobacterium_maltaromaticum_S42_bc37__testmultiplegenomes.RAST.CDS.4196 or Carnobacterium_maltaromaticum_S42_bc37__testmultiplegenomes.RAST.CDS.4195) and Carnobacterium_maltaromaticum_S42_bc37__testmultiplegenomes.RAST.CDS.4194.
- ATP + 1,2-Diacyl-sn-glycerol dihexadec-9-enoyl => ADP + 1,2-dihexadec-9-enoyl-sn-glycerol 3-phosphate in the cytosol_0. diacylglycerol kinase (n-C16:1) (EC 2.7.1.107), encoded by Carnobacterium_maltaromaticum_S42_bc37__testmultiplegenomes.RAST.CDS.2070.
- CTP + 1,2-dihexadec-9-enoyl-sn-glycerol 3-phosphate => PPi + H+ + CDP-1,2-dihexadec-9-enoylglycerol in the cytosol_0. CDP-diacylglycerol synthetase (n-C16:1) (EC 2.7.7.41), encoded by Carnobacterium_maltaromaticum_S42_bc37__testmultiplegenomes.RAST.CDS.2242.
- 2 ATP + Reduced-Flavoproteins + 2 Cbi(II) <=> 3 H+ + 2 Triphosphate + 2 Adenosyl cobinamide + Oxidized-Flavoproteins in the cytosol_0. rxn42230_c0 (EC 2.5.1.17), encoded by (Carnobacterium_maltaromaticum_S42_bc37__testmultiplegenomes.RAST.CDS.550 or Carnobacterium_maltaromaticum_S42_bc37__testmultiplegenomes.RAST.CDS.531) or (Carnobacterium_maltaromaticum_S42_bc37__testmultiplegenomes.RAST.CDS.550 or Carnobacterium_maltaromaticum_S42_bc37__testmultiplegenomes.RAST.CDS.531).
- AMP + Triphosphate <=> ADP + PPi in the cytosol_0. adenylate kinase (Inorganic triphosphate), encoded by Carnobacterium_maltaromaticum_S42_bc37__testmultiplegenomes.RAST.CDS.3937.
- NH3 + Glyoxalate => H2O + Iminoglycine in the cytosol_0. RXN-13329, encoded by unknown gene.
- Enterobactin + fe3 => Fe-enterochlin in the extracellular_0. enterobactin Fe(III) binding (spontaneous), encoded by unknown gene.
- 2 2-Octaprenylphenol + O2 => 2 2-Octaprenyl-6-hydroxyphenol in the cytosol_0. 2-octaprenylphenol hydroxylase, encoded by unknown gene.
- Adenosine 3-5-bisphosphate + H2O => AMP + Phosphate in the cytosol_0. Adenosine 3 5 bisphosphate 3 phosphohydrolase (EC 3.1.3.7), encoded by unknown gene.
- ATP + heptosyl-heptosyl-kdo2-lipidA => phospho-heptosyl-heptosyl-kdo2-lipidA + 4 H+ + ADP in the cytosol_0. LPS heptose kinase I (LPS core synthesis), encoded by unknown gene.
- ADP-L-glycero-D-manno-heptose + phospho-heptosyl-heptosyl-kdo2-lipidA => ADP + heptosyl-phospho-heptosyl-heptosyl-kdo2-lipidA in the cytosol_0. heptosyltransferase III (LPS core synthesis), encoded by unknown gene.
- heptosyl-phospho-heptosyl-heptosyl-kdo2-lipidA + ATP => ADP + H+ + phospho-heptosyl-phospho-heptosyl-heptosyl-kdo2-lipidA in the cytosol_0. LPS heptose kinase II (LPS core synthesis), encoded by unknown gene.
- phospho-heptosyl-phospho-heptosyl-heptosyl-kdo2-lipidA + CMP-KDO => H+ + kdo-phospho-heptosyl-phospho-heptosyl-heptosyl-kdo2-lipidA + CMP in the cytosol_0. 3-deoxy-D-manno-octulosonic acid transferase III (LPS core biosynthesis), encoded by unknown gene.
- kdo-phospho-heptosyl-phospho-heptosyl-heptosyl-kdo2-lipidA + dTDP-rhamnose + 4 H+ => inner core oligosaccharide lipid A + dTDP in the cytosol_0. rhamnosyltransferase I (LPS core biosynthesis), encoded by unknown gene.
- UDP-glucose + inner core oligosaccharide lipid A => glucosyl-inner core oligosaccharide lipid A + 4 H+ + UDP in the cytosol_0. glucosyltransferase I (LPS core synthesis), encoded by unknown gene.
- UDP-glucose + glucosyl-inner core oligosaccharide lipid A => galactosyl-glucosyl-inner core oligosaccharide lipid A + UDP in the cytosol_0. galactosyltransferase I (LPS core synthesis), encoded by unknown gene.
- galactosyl-glucosyl-inner core oligosaccharide lipid A + UDP-glucose => UDP + glucosyl-galactosyl-glucosyl-inner core oligosaccharide lipid A in the cytosol_0. glucosyltransferase II (LPS core synthesis), encoded by unknown gene.
- glucosyl-galactosyl-glucosyl-inner core oligosaccharide lipid A + UDP-glucose => UDP + glucosyl-glucosyl-galactosyl-glucosyl-inner core oligosaccharide lipid A in the cytosol_0. glucosyltransferase III (LPS core synthesis), encoded by unknown gene.
- glucosyl-glucosyl-galactosyl-glucosyl-inner core oligosaccharide lipid A + ADP-L-glycero-D-manno-heptose => ADP + core oligosaccharide lipid A in the cytosol_0. heptosyltransferase IV (LPS core synthesis), encoded by unknown gene.
- ATP + H2CO3 + Holo-[carboxylase] => ADP + Phosphate + H+ + Carboxybiotin-carboxyl-carrier protein in the cytosol_0. biotin-carboxyl-carrier-protein:carbon-dioxide ligase (ADP-forming) (EC 6.3.4.14), encoded by (Carnobacterium_maltaromaticum_S42_bc37__testmultiplegenomes.RAST.CDS.2351 or Carnobacterium_maltaromaticum_S42_bc37__testmultiplegenomes.RAST.CDS.2350) and Carnobacterium_maltaromaticum_S42_bc37__testmultiplegenomes.RAST.CDS.2353.
- Acetyl-CoA + Carboxybiotin-carboxyl-carrier protein => Malonyl-CoA + Holo-[carboxylase] in the cytosol_0. Acetyl-CoA:carbon-dioxide ligase (ADP-forming) (EC 6.4.1.2), encoded by (Carnobacterium_maltaromaticum_S42_bc37__testmultiplegenomes.RAST.CDS.2349 or Carnobacterium_maltaromaticum_S42_bc37__testmultiplegenomes.RAST.CDS.2348) and Carnobacterium_maltaromaticum_S42_bc37__testmultiplegenomes.RAST.CDS.2347.